One subsystem of L_lactis_310 (DriesClose/Validation-PaRMMoSaHN), a genome-scale metabolic model of an organism or community that the file does not name: 3 reactions and 1 gene.

1. NADPH:oxidized-thioredoxin oxidoreductase, EC 1.8.1.9, 1.6.4.5
   H+ + NADPH + trdox → NADP + trdrd  (cytosol)
   Genes: MAHDIM_05795

2. L-cysteine,glutathione:NADP+ oxidoreductase (disulfide-forming), EC 1.8.1.9, 1.6.4.5
   NADPH + S-Glutathionyl-L-cysteine → GSH + NADP + L-Cysteine  (cytosol)
   Genes: MAHDIM_05795

3. methaneselenol:NADP+ oxidoreductase, EC 1.8.1.9, 1.6.4.5
   2 H+ + 2 NADPH + Methylselenic acid → 2 H2O + 2 NADP + Methaneselenol  (cytosol)
   Genes: MAHDIM_05795

Subsystem: thioredoxin pathway